One subsystem of 1496.5991.PATRIC.KEGGprot.bhi (csbl/cdifficile_diet_interactions), a genome-scale metabolic model of an organism or community that the file does not name: 9 reactions and 25 genes.
The model file names no subsystems; reactions are grouped by the subsystem or pathway that their identifiers have in BiGG, VMH, KEGG or MetaCyc, so a group may be only a fragment of its pathway.
The model names genes by KEGG entries, such as cdf:CD630_11700. These are probably homologs, not this organism's own genes.

1. Lactate Racemase, EC 5.1.2.1
   L-Lactate ⇌ D-Lactate  (cytosol)
   Genes: cdf:CD630_11700

2. Glyoxalase Ii, EC 3.1.2.6
   (R)-S-Lactoylglutathione + H2O ⇌ GSH + H+ + D-Lactate  (cytosol)
   Genes: cck:Ccar_10345 or mett:CIT01_07950 or aaq:AOC05_04190 or hals:D7D81_11320 or ckl:CKL_3322 or haxi:HAALTHF_35130n or paej:H70737_11670 or cdf:CD630_27420 or asul:DFR86_10350 or cno:NT01CX_1846 or roc:HF520_14930

3. (R)-S-Lactoylglutathione methylglyoxal-lyase (isomerizing), EC 4.4.1.5
   (R)-S-Lactoylglutathione ⇌ 2-Oxopropanal + GSH  (cytosol)
   Genes: efc:EFAU004_01644 or pdc:CDIF630_03933 or cdf:CD630_11340 or pdu:PDUR_27595

4. D-Lactate Dehydrogenase, EC 1.1.1.28
   NAD + D-Lactate ⇌ NADH + Pyruvate + H+  (cytosol)
   Genes: cdf:CD630_03940

5. Ppdk, EC 2.7.9.1
   ATP + Phosphate + Pyruvate → PPi + AMP + Phosphoenolpyruvate + 2 H+  (cytosol)
   Genes: cdc:CD196_2254

6. NTP:pyruvate O2-phosphotransferase, EC 2.7.1.40
   NTP + Pyruvate ⇌ NDP + Phosphoenolpyruvate + H+  (cytosol)
   Genes: cdf:CD630_33940

7. ATP:pyruvate, water phosphotransferase, EC 2.7.9.2
   H2O + ATP + Pyruvate → Phosphate + AMP + Phosphoenolpyruvate + 3 H+  (cytosol)
   Genes: bsu:BSU35190

8. Pyruvate Formate Lyase, EC 2.3.1.54
   CoA + Pyruvate ⇌ Acetyl-CoA + Formate  (cytosol)
   Genes: cazo:G3A45_10220 or cdf:CD630_07590 or ctae:BGI42_07810 or pca:Pcar_1397

9. 'malic' enzyme, EC 1.1.1.38, 1.1.1.39
   NAD + L-Malate ⇌ NADH + CO2 + Pyruvate  (cytosol)
   Genes: pdc:CDIF630_01141

Genes: cdf:CD630_11700, cdc:CD196_2254, cck:Ccar_10345, mett:CIT01_07950, aaq:AOC05_04190, hals:D7D81_11320, ckl:CKL_3322, haxi:HAALTHF_35130n, paej:H70737_11670, cdf:CD630_27420, asul:DFR86_10350, cno:NT01CX_1846, roc:HF520_14930, efc:EFAU004_01644, pdc:CDIF630_03933, cdf:CD630_11340, pdu:PDUR_27595, bsu:BSU35190, cdf:CD630_33940, cazo:G3A45_10220, cdf:CD630_07590, ctae:BGI42_07810, pca:Pcar_1397, pdc:CDIF630_01141, cdf:CD630_03940

Subsystem: Pyruvate metabolism